Metabolic pathways - Nocardia tengchongensis (part 9 of 9)
KEGG pathway ntc01100
Organism: Nocardia tengchongensis (Prokaryotes > Bacteria > Actinomycetota > Nocardia)
Derived from the reference map by orthology, which does not show that the pathway is active here.

[Further reactions]
- Ethanol <=> Acetaldehyde. Ethanol + NAD+ <=> Acetaldehyde + NADH + H+ (R00754, EC 1.1.1.1). Catalysed by alcohol dehydrogenase: KHQ06_22630; alcohol dehydrogenase, propanol-preferring: KHQ06_11445, KHQ06_23760, KHQ06_27500.
- Dolichyl phosphate D-mannose <=> GDP-mannose + Dolichyl phosphate. GDP-mannose + Dolichyl phosphate <=> GDP + Dolichyl phosphate D-mannose (R01009, EC 2.4.1.83). Catalysed by dolichol-phosphate mannosyltransferase: KHQ06_02945.
- D-Ribose <=> D-Ribose 5-phosphate. ATP + D-Ribose <=> ADP + D-Ribose 5-phosphate (R01051, EC 2.7.1.15). Catalysed by ribokinase: KHQ06_23430, KHQ06_23445, KHQ06_35055.
- Butanal <=> Butanoyl-CoA. Butanal + CoA + NAD+ <=> Butanoyl-CoA + NADH + H+ (R01172, EC 1.2.1.10). Catalysed by acetaldehyde dehydrogenase: KHQ06_03700, KHQ06_23925.
- O-Acetyl-L-homoserine <=> L-Homocysteine. O-Acetyl-L-homoserine + Hydrogen sulfide <=> L-Homocysteine + Acetate (R01287, EC 2.5.1.49). Catalysed by O-acetylhomoserine (thiol)-lyase: KHQ06_00940, KHQ06_35265.
- 5-Methylcytosine <=> Thymine. 5-Methylcytosine + H2O <=> Thymine + Ammonia (R01411, EC 3.5.4.1). Catalysed by cytosine/creatinine deaminase: KHQ06_29130; cytosine/creatinine deaminase: KHQ06_32725.
- Cob(I)alamin <=> Cobamide coenzyme. ATP + Cob(I)alamin <=> Triphosphate + Cobamide coenzyme (R01492, EC 2.5.1.17). Catalysed by cob(I)alamin adenosyltransferase: KHQ06_00010; cob(I)alamin adenosyltransferase: cobO.
- Deoxycytidine <=> dCMP. dCMP + H2O <=> Deoxycytidine + Orthophosphate (R01664, EC 3.1.3.5). Catalysed by 5'-nucleotidase: KHQ06_36025; 5'-nucleotidase: KHQ06_04295.
- Pyridoxal <=> Pyridoxamine. Pyridoxamine + H2O + Oxygen <=> Pyridoxal + Ammonia + Hydrogen peroxide (R01710, EC 1.4.3.5). Catalysed by pyridoxamine 5'-phosphate oxidase: pdxH, KHQ06_25065.
- Pyridoxal <=> Pyridoxine. Pyridoxine + Oxygen <=> Pyridoxal + Hydrogen peroxide (R01711, EC 1.4.3.5). Catalysed by pyridoxamine 5'-phosphate oxidase: pdxH, KHQ06_25065.
- O-Acetyl-L-homoserine <=> L-Homoserine. Acetyl-CoA + L-Homoserine <=> CoA + O-Acetyl-L-homoserine (R01776, EC 2.3.1.31). Catalysed by homoserine O-acetyltransferase/O-succinyltransferase: KHQ06_00945.
- O-Acetyl-L-homoserine <=> L-Homocysteine. O-Acetyl-L-homoserine + Thiosulfate + Thioredoxin + H+ <=> L-Homocysteine + Sulfite + Thioredoxin disulfide + Acetate (R02026). Catalysed by cystathionine gamma-synthase: KHQ06_11560; O-acetylhomoserine (thiol)-lyase: KHQ06_00940, KHQ06_35265.
- Imidazole-4-acetaldehyde <=> Imidazole-4-acetate. Imidazole-4-acetaldehyde + NAD+ + H2O <=> Imidazole-4-acetate + NADH + H+ (R04065, EC 1.2.1.3). Catalysed by aldehyde dehydrogenase (NAD+): KHQ06_04870, KHQ06_13505.
- N-Methylhistamine <=> Methylimidazole acetaldehyde. N-Methylhistamine + H2O + Oxygen <=> Methylimidazole acetaldehyde + Ammonia + Hydrogen peroxide (R04674, EC 1.4.3.4). Catalysed by monoamine oxidase: KHQ06_21675.
- Nicotinamide-beta-riboside <=> Nicotinamide. Nicotinamide-beta-riboside + Orthophosphate <=> Nicotinamide + alpha-D-Ribose 1-phosphate (R02294, EC 2.4.2.1). Catalysed by purine-nucleoside phosphorylase: KHQ06_00700.
- Nicotinamide-beta-riboside <=> Nicotinamide D-ribonucleotide. Nicotinamide D-ribonucleotide + H2O <=> Nicotinamide-beta-riboside + Orthophosphate (R02323, EC 3.1.3.5). Catalysed by 5'-nucleotidase: KHQ06_36025; 5'-nucleotidase: KHQ06_04295.
- Nicotinamide D-ribonucleotide <=> NAD+. NAD+ + H2O <=> AMP + Nicotinamide D-ribonucleotide (R00103, EC 3.6.1.22, 3.6.1.9). Catalysed by NAD+ diphosphatase: nudC; nucleoside triphosphate diphosphatase: KHQ06_11125.
- Nicotinamide D-ribonucleotide <=> NAD+. ATP + Nicotinamide D-ribonucleotide <=> Diphosphate + NAD+ (R00137, EC 2.7.7.18). Catalysed by nicotinate-nucleotide adenylyltransferase: nadD.
- Nicotinamide D-ribonucleotide <=> Nicotinate D-ribonucleotide. Nicotinamide D-ribonucleotide + H2O <=> Nicotinate D-ribonucleotide + Ammonia (R02322, EC 3.5.1.42). Catalysed by nicotinamide-nucleotide amidase: KHQ06_31605.
- Deoxyuridine <=> dUMP. dUMP + H2O <=> Deoxyuridine + Orthophosphate (R02102, EC 3.1.3.5). Catalysed by 5'-nucleotidase: KHQ06_36025; 5'-nucleotidase: KHQ06_04295.
- Deoxyuridine <=> Uracil. Deoxyuridine + Orthophosphate <=> Uracil + 2-Deoxy-D-ribose 1-phosphate (R02484, EC 2.4.2.4, 2.4.2.1). Catalysed by thymidine phosphorylase: KHQ06_00745; purine-nucleoside phosphorylase: KHQ06_00700.
- beta-D-Fructose 6-phosphate <=> alpha-D-Glucose 6-phosphate. alpha-D-Glucose 6-phosphate <=> beta-D-Fructose 6-phosphate (R02740, EC 5.3.1.9). Catalysed by glucose-6-phosphate isomerase: pgi.
- 2-Deoxy-D-ribose 5-phosphate <=> D-Glyceraldehyde 3-phosphate. 2-Deoxy-D-ribose 5-phosphate <=> D-Glyceraldehyde 3-phosphate + Acetaldehyde (R01066, EC 4.1.2.4). Catalysed by deoxyribose-phosphate aldolase: KHQ06_08920.
- 2-Deoxy-D-ribose 5-phosphate <=> Deoxyribose. 2-Deoxy-D-ribose 5-phosphate + ADP <=> Deoxyribose + ATP (R02750, EC 2.7.1.15). Catalysed by ribokinase: KHQ06_23430, KHQ06_23445, KHQ06_35055.
- 3-Oxoacyl-[acyl-carrier protein] <=> (3R)-3-Hydroxyacyl-[acyl-carrier protein]. (3R)-3-Hydroxyacyl-[acyl-carrier protein] + NADP+ <=> 3-Oxoacyl-[acyl-carrier protein] + NADPH + H+ (R02767, EC 1.1.1.100). Catalysed by 3-oxoacyl-[acyl-carrier protein] reductase: KHQ06_03570, KHQ06_04790, KHQ06_14590, fabG, KHQ06_20680, KHQ06_21775.
- (3R)-3-Hydroxyacyl-[acyl-carrier protein] <=> trans-2,3-Dehydroacyl-[acyl-carrier protein]. (3R)-3-Hydroxyacyl-[acyl-carrier protein] <=> trans-2,3-Dehydroacyl-[acyl-carrier protein] + H2O (R10208, EC 4.2.1.59). Catalysed by 3-hydroxyacyl-[acyl-carrier-protein] dehydratase: KHQ06_14575, KHQ06_14585.
- UDP-N-acetylmuramoyl-L-alanine <=> UDP-N-acetylmuramoyl-L-alanyl-D-glutamate. ATP + UDP-N-acetylmuramoyl-L-alanine + D-Glutamate <=> ADP + Orthophosphate + UDP-N-acetylmuramoyl-L-alanyl-D-glutamate (R02783, EC 6.3.2.9). Catalysed by UDP-N-acetylmuramoylalanine--D-glutamate ligase: KHQ06_17685.
- UDP-N-acetylmuramoyl-L-alanyl-gamma-D-glutamyl-L-lysine <=> UDPMurNAc(oyl-L-Ala-D-gamma-Glu-L-Lys-D-Ala-D-Ala). ATP + UDP-N-acetylmuramoyl-L-alanyl-gamma-D-glutamyl-L-lysine + D-Alanyl-D-alanine <=> ADP + Orthophosphate + UDPMurNAc(oyl-L-Ala-D-gamma-Glu-L-Lys-D-Ala-D-Ala) (R04573, EC 6.3.2.10). Catalysed by UDP-N-acetylmuramoyl-tripeptide--D-alanyl-D-alanine ligase: KHQ06_17675.
- UDPMurNAc(oyl-L-Ala-D-gamma-Glu-L-Lys-D-Ala-D-Ala) <=> MurAc(oyl-L-Ala-D-gamma-Glu-L-Lys-D-Ala-D-Ala)-diphospho-undecaprenol. UDPMurNAc(oyl-L-Ala-D-gamma-Glu-L-Lys-D-Ala-D-Ala) + di-trans,poly-cis-Undecaprenyl phosphate <=> UMP + MurAc(oyl-L-Ala-D-gamma-Glu-L-Lys-D-Ala-D-Ala)-diphospho-undecaprenol (R05629, EC 2.7.8.13). Catalysed by phospho-N-acetylmuramoyl-pentapeptide-transferase: mraY.
- MurAc(oyl-L-Ala-D-gamma-Glu-L-Lys-D-Ala-D-Ala)-diphospho-undecaprenol <=> Undecaprenyl-diphospho-N-acetylmuramoyl-(N-acetylglucosamine)-L-alanyl-gamma-D-glutamyl-L-lysyl-D-alanyl-D-alanine. MurAc(oyl-L-Ala-D-gamma-Glu-L-Lys-D-Ala-D-Ala)-diphospho-undecaprenol + UDP-N-acetyl-alpha-D-glucosamine <=> Undecaprenyl-diphospho-N-acetylmuramoyl-(N-acetylglucosamine)-L-alanyl-gamma-D-glutamyl-L-lysyl-D-alanyl-D-alanine + UDP (R05662, EC 2.4.1.227). Catalysed by UDP-N-acetylglucosamine--N-acetylmuramyl-(pentapeptide) pyrophosphoryl-undecaprenol N-acetylglucosamine transferase: KHQ06_14680.
- Undecaprenyl-diphospho-N-acetylmuramoyl-(N-acetylglucosamine)-L-alanyl-gamma-D-glutamyl-L-lysyl-D-alanyl-D-alanine <=> Undecaprenyl-diphospho-N-acetylmuramoyl-(N-acetylglucosamine)-L-alanyl-D-isoglutaminyl-L-lysyl-D-alanyl-D-alanine. ATP + Undecaprenyl-diphospho-N-acetylmuramoyl-(N-acetylglucosamine)-L-alanyl-gamma-D-glutamyl-L-lysyl-D-alanyl-D-alanine + Ammonia <=> ADP + Orthophosphate + Undecaprenyl-diphospho-N-acetylmuramoyl-(N-acetylglucosamine)-L-alanyl-D-isoglutaminyl-L-lysyl-D-alanyl-D-alanine (R05030, EC 6.3.5.13). Catalysed by lipid II isoglutaminyl synthase (glutamine-hydrolysing): KHQ06_07545; lipid II isoglutaminyl synthase (glutamine-hydrolysing): KHQ06_07540.
- XTP <=> Xanthosine 5'-phosphate. XTP + H2O <=> Xanthosine 5'-phosphate + Diphosphate (R02720, EC 3.6.1.66). Catalysed by XTP/dITP diphosphohydrolase: KHQ06_37830.
- 5-Hydroxyindoleacetaldehyde <=> Serotonin. Serotonin + H2O + Oxygen <=> 5-Hydroxyindoleacetaldehyde + Ammonia + Hydrogen peroxide (R02908, EC 1.4.3.4). Catalysed by monoamine oxidase: KHQ06_21675.
- Pantetheine <=> Pantetheine 4'-phosphate. ATP + Pantetheine <=> ADP + Pantetheine 4'-phosphate (R02971, EC 2.7.1.33). Catalysed by type I pantothenate kinase: coaA; type III pantothenate kinase: KHQ06_08355.
- O-Acetyl-L-homoserine <=> L-Cystathionine. O-Acetyl-L-homoserine + L-Cysteine <=> L-Cystathionine + Acetate (R03217, EC 2.5.1.48). Catalysed by cystathionine gamma-synthase: KHQ06_11560.
- 4-Trimethylammoniobutanal <=> 4-Trimethylammoniobutanoate. 4-Trimethylammoniobutanal + NAD+ + H2O <=> 4-Trimethylammoniobutanoate + NADH + H+ (R03283, EC 1.2.1.3). Catalysed by aldehyde dehydrogenase (NAD+): KHQ06_04870, KHQ06_13505.
- 2-Carboxy-2,5-dihydro-5-oxofuran-2-acetate <=> 2-Oxo-2,3-dihydrofuran-5-acetate. 2-Carboxy-2,5-dihydro-5-oxofuran-2-acetate <=> 2-Oxo-2,3-dihydrofuran-5-acetate + CO2 (R03470, EC 4.1.1.44). Catalysed by 4-carboxymuconolactone decarboxylase: KHQ06_07730.
- Cyanate <=> Carbamate. Cyanate + H+ + HCO3- <=> CO2 + Carbamate (R03546, EC 4.2.1.104). Catalysed by cyanate lyase: cynS (KHQ06_21970).
- Carbamate <=> Carbamoyl phosphate. ATP + Carbamate <=> ADP + Carbamoyl phosphate (R01395, EC 6.3.5.5). Catalysed by carbamoyl-phosphate synthase small subunit: carA.
- D-Allose 6-phosphate <=> D-Allulose 6-phosphate (R09030, EC 5.3.1.6). Catalysed by ribose 5-phosphate isomerase B: KHQ06_35760.
- L-Selenocysteine <=> L-Alanine + Hydrogen selenide. L-Selenocysteine + Reduced acceptor <=> Hydrogen selenide + L-Alanine + Acceptor (R03599, EC 4.4.1.16). Catalysed by cysteine desulfurase / selenocysteine lyase: KHQ06_24895.
- Aminoacetone <=> Methylglyoxal. Aminoacetone + H2O + Oxygen <=> Methylglyoxal + Ammonia + Hydrogen peroxide (R02529, EC 1.4.3.4). Catalysed by monoamine oxidase: KHQ06_21675.
- Phylloquinone <=> Phylloquinol. Phylloquinone + NADH + H+ <=> Phylloquinol + NAD+ (R03816, EC 1.6.5.2). Catalysed by NAD(P)H dehydrogenase (quinone): KHQ06_03745.
- Glutaminyl-tRNA <=> L-Glutamyl-tRNA(Gln). Glutaminyl-tRNA + L-Glutamate + Orthophosphate + ADP <=> L-Glutamyl-tRNA(Gln) + L-Glutamine + ATP + H2O (R03905, EC 6.3.5.7). Catalysed by aspartyl-tRNA(Asn)/glutamyl-tRNA(Gln) amidotransferase subunit A: gatA (KHQ06_34415); aspartyl-tRNA(Asn)/glutamyl-tRNA(Gln) amidotransferase subunit B: gatB (KHQ06_34305); aspartyl-tRNA(Asn)/glutamyl-tRNA(Gln) amidotransferase subunit C: gatC (KHQ06_34420).
- 3-Hydroxyisovaleryl-CoA <=> 3-Methylcrotonyl-CoA. 3-Hydroxyisovaleryl-CoA <=> 3-Methylcrotonyl-CoA + H2O (R04137, EC 4.2.1.17). Catalysed by enoyl-CoA hydratase: KHQ06_00230, KHQ06_34705; 3-hydroxyacyl-CoA dehydrogenase / enoyl-CoA hydratase / 3-hydroxybutyryl-CoA epimerase: KHQ06_07385.
- Globoside <=> alpha-D-Galactosyl-(1->4)-beta-D-galactosyl-(1->4)-beta-D-glucosyl-(1<->1)-ceramide. alpha-D-Galactosyl-(1->4)-beta-D-galactosyl-(1->4)-beta-D-glucosyl-(1<->1)-ceramide + N-Acetyl-D-galactosamine <=> Globoside + H2O (R04184, EC 3.2.1.52). Catalysed by hexosaminidase: KHQ06_15570.
- (2S,3S)-3-Hydroxy-2-methylbutanoyl-CoA <=> 2-Methylacetoacetyl-CoA. (2S,3S)-3-Hydroxy-2-methylbutanoyl-CoA + NAD+ <=> 2-Methylacetoacetyl-CoA + NADH + H+ (R04203, EC 1.1.1.35). Catalysed by 3-hydroxyacyl-CoA dehydrogenase / enoyl-CoA hydratase / 3-hydroxybutyryl-CoA epimerase: KHQ06_07385.
- (2S,3S)-3-Hydroxy-2-methylbutanoyl-CoA <=> 2-Methylbut-2-enoyl-CoA. (2S,3S)-3-Hydroxy-2-methylbutanoyl-CoA <=> 2-Methylbut-2-enoyl-CoA + H2O (R04204, EC 4.2.1.17). Catalysed by enoyl-CoA hydratase: KHQ06_00230, KHQ06_34705; 3-hydroxyacyl-CoA dehydrogenase / enoyl-CoA hydratase / 3-hydroxybutyryl-CoA epimerase: KHQ06_07385.
- 2-Methylbut-2-enoyl-CoA <=> (S)-2-Methylbutanoyl-CoA. (S)-2-Methylbutanoyl-CoA + Acceptor <=> 2-Methylbut-2-enoyl-CoA + Reduced acceptor (R03172, EC 1.3.8.5, 1.3.8.7). Catalysed by acyl-CoA dehydrogenase: KHQ06_04030, KHQ06_04190, KHQ06_08475, KHQ06_14015, KHQ06_24740, KHQ06_29605, KHQ06_37315; short-chain 2-methylacyl-CoA dehydrogenase: KHQ06_09890.
- 4-Hydroxyphenylethanol <=> 4-Hydroxyphenylacetaldehyde. 4-Hydroxyphenylethanol + NAD+ <=> 4-Hydroxyphenylacetaldehyde + NADH + H+ (R04304, EC 1.1.1.90). Catalysed by aryl-alcohol dehydrogenase: KHQ06_00030.
- O-1-Alk-1-enyl-2-acyl-sn-glycero-3-phosphoethanolamine <=> 1-Alkenyl-2-acylglycerol. O-1-Alk-1-enyl-2-acyl-sn-glycero-3-phosphoethanolamine + H2O <=> 1-Alkenyl-2-acylglycerol + Ethanolamine phosphate (R07381, EC 3.1.4.3). Catalysed by phospholipase C: KHQ06_00835, KHQ06_11420, KHQ06_18520, KHQ06_22420, KHQ06_32695.
- N-Acetyl-D-galactosaminyl-(N-acetylneuraminyl)-D-galactosyl-D-glucosylceramide <=> GM3. N-Acetyl-D-galactosaminyl-(N-acetylneuraminyl)-D-galactosyl-D-glucosylceramide + H2O <=> GM3 + N-Acetyl-D-galactosamine (R04586, EC 3.2.1.52). Catalysed by hexosaminidase: KHQ06_15570.
- 3-(3-Hydroxyphenyl)propanoic acid <=> 3-(2,3-Dihydroxyphenyl)propanoate. 3-(3-Hydroxyphenyl)propanoic acid + Oxygen + NADH + H+ <=> 3-(2,3-Dihydroxyphenyl)propanoate + H2O + NAD+ (R06786, EC 1.14.13.127). Catalysed by 3-(3-hydroxy-phenyl)propionate hydroxylase: KHQ06_24015, KHQ06_24265.
- Phenylpropanoate <=> cis-3-(Carboxy-ethyl)-3,5-cyclo-hexadiene-1,2-diol. Phenylpropanoate + Oxygen + NADH + H+ <=> cis-3-(Carboxy-ethyl)-3,5-cyclo-hexadiene-1,2-diol + NAD+ (R06782, EC 1.14.12.19). Catalysed by 3-phenylpropionate/trans-cinnamate dioxygenase ferredoxin reductase component: KHQ06_35775.
- 5-Hydroxyindoleacetaldehyde <=> 5-Hydroxyindoleacetate. 5-Hydroxyindoleacetaldehyde + NAD+ + H2O <=> 5-Hydroxyindoleacetate + H+ + NADH (R04903, EC 1.2.1.3). Catalysed by aldehyde dehydrogenase (NAD+): KHQ06_04870, KHQ06_13505.
- 5-Hydroxykynurenamine <=> 4,6-Dihydroxyquinoline. 5-Hydroxykynurenamine + H2O + Oxygen <=> 4,6-Dihydroxyquinoline + Ammonia + Hydrogen peroxide + H2O (R04908, EC 1.4.3.4). Catalysed by monoamine oxidase: KHQ06_21675.
- L-Selenocysteine <=> L-Selenocystathionine. O-Phosphorylhomoserine + L-Selenocysteine <=> L-Selenocystathionine + Orthophosphate (R04944, EC 2.5.1.48). Catalysed by cystathionine gamma-synthase: KHQ06_11560.
- Selenohomocysteine <=> L-Selenomethionine. Selenohomocysteine + 5-Methyltetrahydropteroyltri-L-glutamate <=> L-Selenomethionine + Tetrahydropteroyltri-L-glutamate (R09365, EC 2.1.1.13, 2.1.1.14). Catalysed by 5-methyltetrahydrofolate--homocysteine methyltransferase: metH; 5-methyltetrahydropteroyltriglutamate--homocysteine methyltransferase: metE.
- L-Selenomethionine <=> Selenomethionyl-tRNA(Met). ATP + L-Selenomethionine + tRNA(Met) <=> AMP + Diphosphate + Selenomethionyl-tRNA(Met) (R04773, EC 6.1.1.10). Catalysed by methionyl-tRNA synthetase: KHQ06_10880.
- L-Selenocysteine <=> L-Selenocystathionine. O-Succinyl-L-homoserine + L-Selenocysteine <=> L-Selenocystathionine + Succinate (R04946, EC 2.5.1.48). Catalysed by cystathionine gamma-synthase: KHQ06_11560.
- GA2 <=> Lactosylceramide. GA2 + H2O <=> Lactosylceramide + N-Acetyl-D-galactosamine (R03492, EC 3.2.1.52). Catalysed by hexosaminidase: KHQ06_15570.
- trans-3-Chloroacrylic acid <=> trans-3-Chloroallyl aldehyde. trans-3-Chloroallyl aldehyde + H2O <=> trans-3-Chloroacrylic acid + 2 H+ (R05237, EC 1.2.1.3). Catalysed by aldehyde dehydrogenase (NAD+): KHQ06_04870, KHQ06_13505.
- trans-3-Chloroallyl aldehyde <=> trans-3-Chloro-2-propene-1-ol. trans-3-Chloro-2-propene-1-ol + NAD+ <=> trans-3-Chloroallyl aldehyde + NADH + H+ (R05233, EC 1.1.1.1). Catalysed by alcohol dehydrogenase: KHQ06_22630; alcohol dehydrogenase, propanol-preferring: KHQ06_11445, KHQ06_23760, KHQ06_27500.
- trans-3-Chloro-2-propene-1-ol <=> trans-1,3-Dichloropropene. trans-1,3-Dichloropropene + H2O <=> trans-3-Chloro-2-propene-1-ol + Hydrochloric acid (R05367, EC 3.8.1.5). Catalysed by haloalkane dehalogenase: KHQ06_23185.
- cis-3-Chloroacrylic acid <=> cis-3-Chloroallyl aldehyde. cis-3-Chloroallyl aldehyde + H2O <=> cis-3-Chloroacrylic acid + 2 H+ (R05238, EC 1.2.1.3). Catalysed by aldehyde dehydrogenase (NAD+): KHQ06_04870, KHQ06_13505.
- cis-3-Chloroallyl aldehyde <=> cis-3-Chloro-2-propene-1-ol. cis-3-Chloro-2-propene-1-ol + NAD+ <=> cis-3-Chloroallyl aldehyde + NADH + H+ (R05234, EC 1.1.1.1). Catalysed by alcohol dehydrogenase: KHQ06_22630; alcohol dehydrogenase, propanol-preferring: KHQ06_11445, KHQ06_23760, KHQ06_27500.
- cis-3-Chloro-2-propene-1-ol <=> cis-1,3-Dichloropropene. cis-1,3-Dichloropropene + H2O <=> cis-3-Chloro-2-propene-1-ol + Hydrochloric acid (R05368, EC 3.8.1.5). Catalysed by haloalkane dehalogenase: KHQ06_23185.
- Chloroacetic acid <=> Chloroacetaldehyde. Chloroacetaldehyde + NAD+ + H2O <=> Chloroacetic acid + NADH + H+ (R05286, EC 1.2.1.3). Catalysed by aldehyde dehydrogenase (NAD+): KHQ06_04870, KHQ06_13505.
- 2-Chloroethanol <=> 1,2-Dichloroethane. 1,2-Dichloroethane + H2O <=> 2-Chloroethanol + Hydrochloric acid (R05284, EC 3.8.1.5). Catalysed by haloalkane dehalogenase: KHQ06_23185.
- Chloroacetic acid <=> Glycolate. Chloroacetic acid + H2O <=> Glycolate + Hydrochloric acid (R05287, EC 3.8.1.2, 3.8.1.3). Catalysed by 2-haloacid dehalogenase: KHQ06_37120; haloacetate dehalogenase: KHQ06_20420.
- cis-2-Chloro-4-carboxymethylenebut-2-en-1,4-olide <=> 2-Chloromaleylacetate. cis-2-Chloro-4-carboxymethylenebut-2-en-1,4-olide + H2O <=> 2-Chloromaleylacetate (R05511, EC 3.1.1.45). Catalysed by carboxymethylenebutenolidase: KHQ06_02485, KHQ06_07015, KHQ06_35880.
- 4-Chlorophenol <=> 4-Chlorocatechol. 4-Chlorophenol + Oxygen + NADPH + H+ <=> 4-Chlorocatechol + NADP+ + H2O (R05441, EC 1.14.13.20). Catalysed by 2,4-dichlorophenol 6-monooxygenase: KHQ06_23985.
- Biuret <=> Urea-1-carboxylate. Biuret + H2O <=> Urea-1-carboxylate + Ammonia (R05563, EC 3.5.1.84). Catalysed by biuret amidohydrolase: KHQ06_02610.
- Cobalt-precorrin 3 <=> Cobalt-precorrin 4. Cobalt-precorrin 3 + S-Adenosyl-L-methionine <=> Cobalt-precorrin 4 + S-Adenosyl-L-homocysteine (R05809, EC 2.1.1.131). Catalysed by precorrin-2 C20-methyltransferase / precorrin-3B C17-methyltransferase: cobJ.
- 4-Fluoromuconolactone <=> 2-Maleylacetate. 4-Fluoromuconolactone + H2O <=> 2-Maleylacetate + Hydrofluoric acid (R08121, EC 3.1.1.45). Catalysed by carboxymethylenebutenolidase: KHQ06_02485, KHQ06_07015, KHQ06_35880.
- 7,9,12-Decaketide intermediate 4 <=> 7,9,12-Decaketide intermediate 5. 7,9,12-Decaketide intermediate 4 + NADPH + H+ <=> 7,9,12-Decaketide intermediate 5 + NADP+ (R09264, EC 1.1.1.-). Catalysed by ketoreductase: KHQ06_29985.
- 1D-chiro-Inositol <=> 1-Keto-D-chiro-inositol. 1D-chiro-Inositol + NAD+ <=> 1-Keto-D-chiro-inositol + NADH + H+ (R09951, EC 1.1.1.369). Catalysed by myo-inositol 2-dehydrogenase / D-chiro-inositol 1-dehydrogenase: KHQ06_20300.
- Linamarin <=> Acetone cyanohydrin. Linamarin + H2O <=> Acetone cyanohydrin + beta-D-Glucose (R10040, EC 3.2.1.21). Catalysed by beta-glucosidase: KHQ06_19955; beta-glucosidase: KHQ06_00865, KHQ06_11675, KHQ06_13795, KHQ06_19740, KHQ06_24920, KHQ06_24925, KHQ06_37340.
- Propan-2-ol <=> Acetone. Propan-2-ol + NAD+ <=> Acetone + NADH + H+ (R10703, EC 1.1.1.-). Catalysed by alcohol dehydrogenase: KHQ06_23620.
- (S)-2-Aminobutanoate <=> 2-Oxobutanoate. (S)-2-Aminobutanoate + 2-Oxoglutarate <=> 2-Oxobutanoate + L-Glutamate (R10991, EC 2.6.1.42). Catalysed by branched-chain amino acid aminotransferase: KHQ06_16980.
- (S)-2-Aminobutanoate <=> gamma-L-Glutamyl-L-2-aminobutyrate. ATP + L-Glutamate + (S)-2-Aminobutanoate <=> ADP + Orthophosphate + gamma-L-Glutamyl-L-2-aminobutyrate (R10993, EC 6.3.2.2). Catalysed by glutamate---cysteine ligase: egtA.
- Triacylated phosphatidyl-myo-inositol tetramannoside <=> Triacylated phosphatidyl-myo-inositol pentamannoside. beta-D-Mannosylphosphodecaprenol + Triacylated phosphatidyl-myo-inositol tetramannoside <=> Decaprenol phosphate + Triacylated phosphatidyl-myo-inositol pentamannoside (R11997, EC 2.4.1.-). Catalysed by alpha-1,2-mannosyltransferase: KHQ06_12030, KHQ06_12035.
- Bilirubin <=> Biliverdin. Bilirubin + Oxidised coenzyme F420-(gamma-Glu)n <=> Biliverdin + Reduced coenzyme F420-(gamma-Glu)n (R12481, EC 1.3.98.-). Catalysed by F420H(2)-dependent biliverdin reductase: KHQ06_22375.
- Daidzin <=> Daidzein. Daidzin + H2O <=> Daidzein + beta-D-Glucose (R13051, EC 3.2.1.21). Catalysed by beta-glucosidase: KHQ06_19955; beta-glucosidase: KHQ06_00865, KHQ06_11675, KHQ06_13795, KHQ06_19740, KHQ06_24920, KHQ06_24925, KHQ06_37340.
- Acyl-[acyl-carrier protein] + Malonyl-[acyl-carrier protein] <=> 3-Oxoacyl-[acyl-carrier protein] + CO2 + Acyl-carrier protein (R02768, EC 2.3.1.179). Catalysed by 3-oxoacyl-[acyl-carrier-protein] synthase II: KHQ06_14565, KHQ06_14570, KHQ06_14580, KHQ06_18585.
- 1,3,4,6-Tetrachloro-1,4-cyclohexadiene + H2O <=> 2,4,5-Trichloro-2,5-cyclohexadiene-1-ol + Hydrochloric acid (R05369, EC 3.8.1.5). Catalysed by haloalkane dehalogenase: KHQ06_23185.
- 2,4,5-Trichloro-2,5-cyclohexadiene-1-ol + H2O <=> 2,5-Dichloro-2,5-cyclohexadiene-1,4-diol + Hydrochloric acid (R05370, EC 3.8.1.5). Catalysed by haloalkane dehalogenase: KHQ06_23185.

[Other genes on the map]
- KHQ06_03460: nuclear transport factor 2 family protein [K01822; EC 5.3.3.1]
- KHQ06_09805: nuclear transport factor 2 family protein [K01822; EC 5.3.3.1]
- KHQ06_13180: nuclear transport factor 2 family protein [K01822; EC 5.3.3.1]
- KHQ06_30580: nuclear transport factor 2 family protein [K01822; EC 5.3.3.1]
- KHQ06_35605: nuclear transport factor 2 family protein [K01822; EC 5.3.3.1]
- atpB (KHQ06_00070): F0F1 ATP synthase subunit A [K02108]
- KHQ06_30880: F0F1 ATP synthase subunit A [K02108]
- KHQ06_00060: F0F1 ATP synthase subunit B [K02109]
- KHQ06_00065: ATP synthase F0 subunit C [K02110]
- KHQ06_30875: F0F1 ATP synthase subunit C [K02110]
- atpA (KHQ06_00050): F0F1 ATP synthase subunit alpha [K02111; EC 7.1.2.2, 7.2.2.1]
- atpD (KHQ06_00040): F0F1 ATP synthase subunit beta [K02112; EC 7.1.2.2, 7.2.2.1]
- KHQ06_00055: F0F1 ATP synthase subunit delta [K02113]
- KHQ06_00035: F0F1 ATP synthase subunit epsilon [K02114]
- KHQ06_00045: F0F1 ATP synthase subunit gamma [K02115]
- ctaD (KHQ06_02530): cytochrome c oxidase subunit I [K02274; EC 7.1.1.9]
- ctaD (KHQ06_04700): cytochrome c oxidase subunit I [K02274; EC 7.1.1.9]
- ctaD (KHQ06_27000): cytochrome c oxidase subunit I [K02274; EC 7.1.1.9]
- ctaD (KHQ06_34750): cytochrome c oxidase subunit I [K02274; EC 7.1.1.9]
- KHQ06_17480: heme-copper oxidase subunit III [K02276; EC 7.1.1.9]
- nagB (KHQ06_27960): glucosamine-6-phosphate deaminase [K02564; EC 3.5.99.6]
- KHQ06_17665: penicillin-binding protein 2 [K03587; EC 3.4.16.4]
- KHQ06_09590: FAD-dependent oxidoreductase [K03885; EC 1.6.5.9]
- KHQ06_13675: FAD-dependent oxidoreductase [K03885; EC 1.6.5.9]
- KHQ06_19025: FAD-dependent oxidoreductase [K03885; EC 1.6.5.9]
- KHQ06_21485: NAD(P)/FAD-dependent oxidoreductase [K03885; EC 1.6.5.9]
- KHQ06_22115: FAD-dependent oxidoreductase [K03885; EC 1.6.5.9]
- KHQ06_34580: NAD(P)/FAD-dependent oxidoreductase [K03885; EC 1.6.5.9]
- KHQ06_07165: cytochrome bc complex cytochrome b subunit [K03891; EC 7.1.1.8]
- KHQ06_06080: penicillin-binding protein 2 [K05364]
- KHQ06_00805: D-alanyl-D-alanine carboxypeptidase [K07258; EC 3.4.16.4]
- KHQ06_35975: D-alanyl-D-alanine carboxypeptidase [K07258; EC 3.4.16.4]
- dacB (KHQ06_08225): D-alanyl-D-alanine carboxypeptidase/D-alanyl-D-alanine-endopeptidase [K07259; EC 3.4.16.4, 3.4.21.-]
- KHQ06_21915: M15 family metallopeptidase [K07260; EC 3.4.17.14]
- KHQ06_03950: ketoacyl-ACP synthase III [K11608; EC 2.3.1.301]
- KHQ06_04480: beta-ketoacyl-ACP synthase 3 [K11608; EC 2.3.1.301]
- KHQ06_30995: ketoacyl-ACP synthase III [K11608; EC 2.3.1.301]
- KHQ06_33440: arabinofuranosyltransferase [K13686; EC 2.4.2.46]
- KHQ06_06705: hypothetical protein [K13687; EC 2.4.2.-]
- KHQ06_11650: hypothetical protein [K13687; EC 2.4.2.-]
- KHQ06_28645: acid phosphatase [K21302; EC 3.1.3.64]
- KHQ06_12930: acyl-CoA desaturase [K22769; EC 1.14.19.-]
- KHQ06_12935: fatty acid desaturase [K22769; EC 1.14.19.-]
- KHQ06_33200: acyl-CoA desaturase [K22769; EC 1.14.19.-]
- KHQ06_36115: acyl-CoA desaturase [K22769; EC 1.14.19.-]
- KHQ06_36650: fatty acid desaturase [K22769; EC 1.14.19.-]
- KHQ06_12940: ferredoxin reductase [K22770]
- KHQ06_36120: ferredoxin reductase [K22770]
- KHQ06_17055: cytochrome c oxidase subunit 4 [K27109; EC 7.1.1.9]

[Modules complete in this genome]
- Valine/isoleucine biosynthesis, pyruvate => valine / 2-oxobutanoate => isoleucine (M00019)
- Serine biosynthesis, glycerate-3P => serine (M00020)
- GABA (gamma-Aminobutyrate) shunt (M00027)
- Tetrahydrofolate biosynthesis, GTP => THF (M00126)
- C10-C20 isoprenoid biosynthesis, bacteria (M00364)
- C10-C20 isoprenoid biosynthesis, archaea (M00365)
- Adenine ribonucleotide biosynthesis, IMP => ADP,ATP (M00049)
- Pyrimidine ribonucleotide biosynthesis, UMP => UDP/UTP,CDP/CTP (M00052)
- Polyamine biosynthesis, arginine => ornithine => putrescine (M00134)
- Ectoine biosynthesis, aspartate => ectoine (M00033)
- Deoxyribonucleotide biosynthesis, ADP/GDP/CDP/UDP => dATP/dGTP/dCTP/dUTP (M00053)
- beta-Oxidation, acyl-CoA synthesis (M00086)
- Histidine degradation, histidine => N-formiminoglutamate => glutamate (M00045)
- Succinate dehydrogenase, prokaryotes (M00149)
- Citrate cycle, first carbon oxidation, oxaloacetate => 2-oxoglutarate (M00010)
- Citrate cycle, second carbon oxidation, 2-oxoglutarate => oxaloacetate (M00011)
- Glyoxylate cycle (M00012)
- PRPP biosynthesis, ribose-5P => PRPP (M00005)
- Pentose phosphate pathway, oxidative phase, glucose-6P => ribulose-5P (M00006)
- Citrate cycle (TCA cycle, Krebs cycle) (M00009)
- Proline biosynthesis, glutamate => proline (M00015)
- Threonine biosynthesis, aspartate => homoserine => threonine (M00018)
- Coenzyme A biosynthesis, pantothenate => CoA (M00120)
- Biotin biosynthesis, pimeloyl-ACP/CoA => biotin (M00123)
- C5 isoprenoid biosynthesis, non-mevalonate pathway (M00096)
- Lycopene biosynthesis, geranylgeranyl-PP => lycopene (M00097)
- Acylglycerol degradation (M00098)
- Propanoyl-CoA metabolism, propanoyl-CoA => succinyl-CoA (M00741)
- Type II polyketide backbone biosynthesis, acyl-CoA + malonyl-CoA => polyketide (M00778)
- Purine degradation, xanthine => urea (M00546)
- UDP-Glc biosynthesis, Glc => UDP-Glc (M00549)
- Glycine cleavage system (M00621)
- Dissimilatory nitrate reduction, nitrate => ammonia (M00530)
- Isoleucine biosynthesis, threonine => 2-oxobutanoate => isoleucine (M00570)
- F-type ATPase, prokaryotes and chloroplasts (M00157)
- Leucine biosynthesis, 2-oxoisovalerate => 2-oxoisocaproate (M00432)
- Fatty acid biosynthesis, initiation (M00082)
- Fatty acid biosynthesis, elongation (M00083)
- CAM (Crassulacean acid metabolism), dark (M00168)
- Pyruvate oxidation, pyruvate => acetyl-CoA (M00307)
- beta-Oxidation (M00087)
- Phosphatidylcholine (PC) biosynthesis, PE => PC (M00091)
- Phosphatidylethanolamine (PE) biosynthesis, PA => PS => PE (M00093)
- Arginine biosynthesis, ornithine => arginine (M00844)
- dTDP-L-Rha biosynthesis, Glc-1P => dTDP-L-Rha (M00793)
- Glycogen biosynthesis, glucose-1P => glycogen/starch (M00854)
- Lipoic acid biosynthesis, plants and bacteria, octanoyl-ACP => dihydrolipoyl-E2/H (M00881)
- Pyrimidine deoxyribonucleotide biosynthesis, UDP => dTTP (M00938)
- Proline degradation, proline => glutamate (M00970)
- UDP-GlcNAc biosynthesis, prokaryotes, Fru-6P => UDP-GlcNAc (M00909)
- Adenine ribonucleotide degradation, AMP => Urate (M00958)
- Pyridoxal phosphate biosynthesis, R5P + glyceraldehyde-3P + glutamine => pyridoxal-P (M00916)
- UDP-MurNAc biosynthesis, Fru-6P => UDP-MurNAc (M00995)
- Galactofuranan biosynthesis, decaprenyl phosphate + UDP-GlcNAc (+ dTDP-Rha/UDP-Galf) => GL-5 (M00888)
- UDP-Galf biosynthesis, UDP-Glc => UDP-Galf (M01004)
- Methylcitrate cycle (M00982)
- GDP-Man biosynthesis, Fru-6P => GDP-Man (M01000)

[Related pathways]
- Glycolysis / Gluconeogenesis; Citrate cycle (TCA cycle); Pentose phosphate pathway; Pentose and glucuronate interconversions; Fructose and mannose metabolism; Galactose metabolism; Fatty acid biosynthesis; Fatty acid degradation; Mycolic acid biosynthesis; Steroid biosynthesis; Secondary bile acid biosynthesis; Ubiquinone and other terpenoid-quinone biosynthesis; Oxidative phosphorylation; Arginine biosynthesis; Purine metabolism; Pyrimidine metabolism; Alanine, aspartate and glutamate metabolism; Tetracycline biosynthesis; Glycine, serine and threonine metabolism; Monobactam biosynthesis; Cysteine and methionine metabolism; Valine, leucine and isoleucine degradation; Valine, leucine and isoleucine biosynthesis; Lysine biosynthesis; Lysine degradation; Arginine and proline metabolism; Carbapenem biosynthesis; Histidine metabolism; Tyrosine metabolism; Phenylalanine metabolism; Chlorocyclohexane and chlorobenzene degradation; Benzoate degradation; Fluorobenzoate degradation; Tryptophan metabolism; Phenylalanine, tyrosine and tryptophan biosynthesis; Novobiocin biosynthesis; beta-Alanine metabolism; Taurine and hypotaurine metabolism; Selenocompound metabolism; Cyanoamino acid metabolism; D-Amino acid metabolism; Glutathione metabolism; Starch and sucrose metabolism; Other glycan degradation; Other types of O-glycan biosynthesis; Mannose type O-glycan biosynthesis; Amino sugar and nucleotide sugar metabolism; Streptomycin biosynthesis; Polyketide sugar unit biosynthesis; Neomycin, kanamycin and gentamicin biosynthesis; Acarbose and validamycin biosynthesis; O-Antigen nucleotide sugar biosynthesis; O-Antigen repeat unit biosynthesis; Exopolysaccharide biosynthesis; Peptidoglycan biosynthesis; Teichoic acid biosynthesis; Glycerolipid metabolism; Inositol phosphate metabolism; Glycerophospholipid metabolism; Arabinogalactan biosynthesis - Mycobacterium; alpha-Linolenic acid metabolism; Sphingolipid metabolism; Pyruvate metabolism; Dioxin degradation; Xylene degradation; Toluene degradation; Chloroalkane and chloroalkene degradation; Naphthalene degradation; Aminobenzoate degradation; Glyoxylate and dicarboxylate metabolism; Nitrotoluene degradation; Propanoate metabolism; Styrene degradation; Butanoate metabolism; C5-Branched dibasic acid metabolism; One carbon pool by folate; Methane metabolism; Carbon fixation by Calvin cycle; Other carbon fixation pathways; Thiamine metabolism; Riboflavin metabolism; Vitamin B6 metabolism; Nicotinate and nicotinamide metabolism; Pantothenate and CoA biosynthesis; Biotin metabolism; Lipoic acid metabolism; Folate biosynthesis; Atrazine degradation; Porphyrin metabolism; Terpenoid backbone biosynthesis; Limonene degradation; Carotenoid biosynthesis; Pinene, camphor and geraniol degradation; Sesquiterpenoid and triterpenoid biosynthesis; Nitrogen metabolism; Sulfur metabolism; Caprolactam degradation; Degradation of flavonoids; Steroid degradation; Biosynthesis of unsaturated fatty acids; Biosynthesis of siderophore group nonribosomal peptides; Biosynthesis of type II polyketide backbone; Biosynthesis of type II polyketide products; Biosynthesis of enediyne antibiotics
